Pathway: Riboflavin metabolism - Shewanella sp. Arc9-LZ
KEGG pathway shea00740
Organism: Shewanella sp. Arc9-LZ (Prokaryotes > Bacteria > other Gammaproteobacteria > Shewanella)
Projected from a reference pathway through KEGG orthologs, so not all of it need apply to this organism.
Class: Metabolism > Metabolism of cofactors and vitamins

## Riboflavin biosynthesis, plants and bacteria, GTP => riboflavin/FMN/FAD (module M00125, complete in this genome)
1. GTP => 2,5-Diamino-6-(5-phospho-D-ribosylamino)pyrimidin-4(3H)-one. GTP + 4 H2O <=> Formate + 2,5-Diamino-6-(5-phospho-D-ribosylamino)pyrimidin-4(3H)-one + 2 Orthophosphate (R00425, EC 3.5.4.25). Catalysed by GTP cyclohydrolase II: ribA (GUY17_07885); 3,4-dihydroxy 2-butanone 4-phosphate synthase / GTP cyclohydrolase II: ribB (GUY17_05550).
2. 2,5-Diamino-6-(5-phospho-D-ribosylamino)pyrimidin-4(3H)-one => 5-Amino-6-(5'-phosphoribosylamino)uracil. 2,5-Diamino-6-(5-phospho-D-ribosylamino)pyrimidin-4(3H)-one + H2O <=> 5-Amino-6-(5'-phosphoribosylamino)uracil + Ammonia (R03459, EC 3.5.4.26). Catalysed by diaminohydroxyphosphoribosylaminopyrimidine deaminase / 5-amino-6-(5-phosphoribosylamino)uracil reductase: ribD (GUY17_05540).
3. 5-Amino-6-(5'-phosphoribosylamino)uracil => 5-Amino-6-(5'-phospho-D-ribitylamino)uracil. 5-Amino-6-(5'-phospho-D-ribitylamino)uracil + NADP+ <=> 5-Amino-6-(5'-phosphoribosylamino)uracil + NADPH + H+ (R03458, EC 1.1.1.193). Catalysed by diaminohydroxyphosphoribosylaminopyrimidine deaminase / 5-amino-6-(5-phosphoribosylamino)uracil reductase: ribD.
4. 5-Amino-6-(5'-phospho-D-ribitylamino)uracil => 5-Amino-6-(1-D-ribitylamino)uracil. 5-Amino-6-(5'-phospho-D-ribitylamino)uracil + H2O <=> 5-Amino-6-(1-D-ribitylamino)uracil + Orthophosphate (R07280, EC 3.1.3.104). Catalysed by FMN hydrolase / 5-amino-6-(5-phospho-D-ribitylamino)uracil phosphatase: GUY17_02470.
5. New starting compound: D-Ribulose 5-phosphate => L-3,4-Dihydroxybutan-2-one 4-phosphate. D-Ribulose 5-phosphate <=> L-3,4-Dihydroxybutan-2-one 4-phosphate + Formate (R07281, EC 4.1.99.12). Catalysed by 3,4-dihydroxy 2-butanone 4-phosphate synthase: GUY17_20045; 3,4-dihydroxy 2-butanone 4-phosphate synthase / GTP cyclohydrolase II: ribB.
6. 5-Amino-6-(1-D-ribitylamino)uracil + L-3,4-Dihydroxybutan-2-one 4-phosphate => 6,7-Dimethyl-8-(D-ribityl)lumazine. 5-Amino-6-(1-D-ribitylamino)uracil + L-3,4-Dihydroxybutan-2-one 4-phosphate <=> 6,7-Dimethyl-8-(D-ribityl)lumazine + 2 H2O + Orthophosphate (R04457, EC 2.5.1.78). Catalysed by 6,7-dimethyl-8-ribityllumazine synthase: ribE (GUY17_05555).
7. 6,7-Dimethyl-8-(D-ribityl)lumazine => Riboflavin. 2 6,7-Dimethyl-8-(D-ribityl)lumazine <=> Riboflavin + 5-Amino-6-(1-D-ribitylamino)uracil (R00066, EC 2.5.1.9). Catalysed by riboflavin synthase: GUY17_05545, GUY17_10670.
8. Riboflavin => FMN. ATP + Riboflavin <=> ADP + FMN (R00549, EC 2.7.1.26). Catalysed by riboflavin kinase / FMN adenylyltransferase: ribF (GUY17_15505).
9. FMN => FAD. ATP + FMN <=> Diphosphate + FAD (R00161, EC 2.7.7.2). Catalysed by riboflavin kinase / FMN adenylyltransferase: ribF.

## Further reactions
  FMN => Riboflavin. FMN + H2O <=> Riboflavin + Orthophosphate (R00548, EC 3.1.3.102). Catalysed by FMN hydrolase / 5-amino-6-(5-phospho-D-ribitylamino)uracil phosphatase: GUY17_02470.
  Riboflavin => Reduced riboflavin. Reduced riboflavin + NADP+ <=> Riboflavin + NADPH + H+ (R05707, EC 1.5.1.41). Catalysed by NAD(P)H-flavin reductase: GUY17_18040.
  FMN => Reduced FMN. Reduced FMN + NAD+ <=> FMN + NADH + H+ (R05705, EC 1.5.1.41). Catalysed by NAD(P)H-flavin reductase: GUY17_18040.
  Dimethylallyl phosphate + Reduced FMN => Prenylated FMNH2. Dimethylallyl phosphate + Reduced FMN <=> Prenylated FMNH2 + Orthophosphate (R11225, EC 2.5.1.129). Catalysed by flavin prenyltransferase: GUY17_03390.
  Riboflavin => Reduced riboflavin. Reduced riboflavin + NAD+ <=> Riboflavin + NADH + H+ (R09750, EC 1.5.1.41). Catalysed by NAD(P)H-flavin reductase: GUY17_18040.
  Dimethylallyl diphosphate => Dimethylallyl phosphate. Dimethylallyl diphosphate + H2O <=> Dimethylallyl phosphate + Orthophosphate (R12896, EC 3.6.1.-). Catalysed by ADP-ribose diphosphatase: GUY17_17750; phosphatase NudJ: GUY17_12075.

## Modules complete in this genome
  Riboflavin biosynthesis, plants and bacteria, GTP => riboflavin/FMN/FAD (M00125)
